One subsystem of AGORA2 Citrobacter sp L17, a genome-scale metabolic model of Citrobacter sp L17, version 2.01: 10 reactions and 12 genes.

1. glutamate racemase, EC 5.1.1.3
   D-Glutamate <-> L-glutamate  (cytosol)
   Genes: B397_RS12365

2. L-Alanine Transaminase, EC 2.6.1.2
   2-Oxoglutarate + L-alanine <-> L-glutamate + Pyruvate  (cytosol)

3. Glutamine Synthetase, EC 6.3.1.2
   ATP + L-glutamate + Ammonium -> ADP + L-glutamine + H+ + phosphate  (cytosol)
   Genes: B397_RS12865

4. glutaminase, EC 1.4.1.13, 1.4.7.1, 3.5.1.2, 3.5.1.38, 4.3.3.6, 6.3.4.2, 6.3.5.2, 6.3.5.4, 6.3.5.5
   L-glutamine + H2O -> L-glutamate + Ammonium  (cytosol)
   Genes: B397_RS21370 or B397_RS04245

5. glutamate dehydrogenase (NAD), EC 1.4.1.4
   L-glutamate + H2O + NAD+ -> 2-Oxoglutarate + H+ + NADH + Ammonium  (cytosol)
   Genes: B397_RS16935

6. 4-aminobutyrate transaminase, EC 2.6.1.19
   4-Aminobutanoate + 2-Oxoglutarate -> L-glutamate + Succinic semialdehyde  (cytosol)
   Genes: B397_RS06475 or B397_RS16195

7. glutamate dehydrogenase (NADP), EC 1.4.1.4
   L-glutamate + H2O + NADP+ <-> 2-Oxoglutarate + H+ + NADPH + Ammonium  (cytosol)
   Genes: B397_RS16935 or B397_RS23675

8. L-Glutamate:NADP+ oxidoreductase (transaminating), EC 1.4.1.13
   2 L-glutamate + NADP+ <-> 2-Oxoglutarate + L-glutamine + H+ + NADPH  (cytosol)
   Genes: (B397_RS08840 or B397_RS03430) and B397_RS03425

9. 1-pyrroline-5-carboxylate dehydrogenase, EC 1.5.1.12
   1-Pyrroline-5-carboxylate + 2 H2O + NAD+ -> L-glutamate + H+ + NADH  (cytosol)
   Genes: B397_RS22660

10. 1-pyrroline-5-carboxylate dehydrogenase, EC 1.5.1.12
   L-Glutamate 5-semialdehyde + H2O + NAD+ -> L-glutamate + 2 H+ + NADH  (cytosol)
   Genes: B397_RS22660

Genes: B397_RS06475, B397_RS16195, B397_RS12865, B397_RS16935, B397_RS23675, B397_RS21370, B397_RS04245, B397_RS08840, B397_RS03430, B397_RS03425, B397_RS12365, B397_RS22660

Subsystem: Glutamate metabolism